Path2Models BMID000000141907: Ascorbate and aldarate metabolism
Organism: Caldilinea aerophila (strain DSM 14535 / JCM 11387 / NBRC 104270 / STL-6-O1)
3 reactions and 3 genes.
The model assigns no subsystems; reactions are grouped by the KEGG pathway of their KEGG reaction, so a group may be only a fragment of its pathway. Arrows are two-way because the pipeline did not curate directions.

1. L-ribulose-5-phosphate 4-epimerase (MNXR4588_i), EC 5.1.3.4
   D-xylulose 5-phosphate(2-) <-> L-ribulose 5-phosphate(2-)  (intracellular)
   Genes: CLDAP_28240

2. UDP-glucose:NAD+ 6-oxidoreductase (MNXR24865_i), EC 1.1.1.22
   H2O + UDP-D-glucose(2-) + 2 NAD(+) <-> 3 H(+) + 2 NADH(2-) + UDP-alpha-D-glucuronate(3-)  (intracellular)
   Genes: CLDAP_35420

3. L-Gulono-1,4-lactone lactonohydrolase (MNXR5652_i), EC 3.1.1.17, 3.1.1.25
   H2O + L-gulono-1,4-lactone <-> H(+) + L-gulonate  (intracellular)
   Genes: CLDAP_05480